Cardiolipin Biosynthesis CL(i-14:0/i-14:0/i-16:0/i-17:0) (SMP0062483, PW063435)

Organism: Homo sapiens
Category: Disease

Reactions and transport
1. NADH + Dihydroxyacetone phosphate + Hydrogen Ion => NAD + Glycerol 3-phosphate; catalysed by Glycerol-3-phosphate dehydrogenase [NAD(+)], cytoplasmic (GPD1)
2. Isotetradecanoyl-CoA + Glycerol 3-phosphate => Coenzyme A + LPA(i-14:0/0:0); catalysed by Glycerol-3-phosphate acyltransferase 1, mitochondrial (GPAM)
3. LPA(i-14:0/0:0) + Isotetradecanoyl-CoA => Coenzyme A + PA(i-14:0/i-14:0); catalysed by 1-acyl-sn-glycerol-3-phosphate acyltransferase epsilon (AGPAT5)
4. PA(i-14:0/i-14:0) + Cytidine triphosphate => CDP-DG(i-14:0/i-14:0) + Pyrophosphate; catalysed by Phosphatidate cytidylyltransferase 2 (CDS2); EC 2.7.7.41
5. CDP-DG(i-14:0/i-14:0) + Glycerol 3-phosphate => Cytidine monophosphate + PGP(i-14:0/i-14:0); catalysed by CDP-diacylglycerol--glycerol-3-phosphate 3-phosphatidyltransferase, mitochondrial (PGS1); EC 2.7.8.5
6. PGP(i-14:0/i-14:0) + Water => PG(i-14:0/i-14:0) + Phosphate; catalysed by Phosphatidylglycerophosphatase and protein-tyrosine phosphatase 1 (PTPMT1)
7. PG(i-14:0/i-14:0) + CDP-DG(i-16:0/i-17:0) => Cytidine monophosphate + CL(i-14:0/i-14:0/i-16:0/i-17:0); catalysed by Cardiolipin synthase (CRLS1)

Linked pathways
Glycolysis via Dihydroxyacetone phosphate

Proteins
Phosphatidate cytidylyltransferase 2 (CDS2, O95674); Cardiolipin synthase (CRLS1, Q9UJA2); CDP-diacylglycerol--glycerol-3-phosphate 3-phosphatidyltransferase, mitochondrial (PGS1, Q32NB8); Glycerol-3-phosphate acyltransferase 1, mitochondrial (GPAM, Q9HCL2); Glycerol-3-phosphate dehydrogenase [NAD(+)], cytoplasmic (GPD1, P21695); Phosphatidylglycerophosphatase and protein-tyrosine phosphatase 1 (PTPMT1, Q8WUK0); 1-acyl-sn-glycerol-3-phosphate acyltransferase epsilon (AGPAT5, Q9NUQ2)

Metabolites
CDP-DG(i-14:0/i-14:0); CDP-DG(i-16:0/i-17:0); CL(i-14:0/i-14:0/i-16:0/i-17:0); Coenzyme A; Cytidine monophosphate; Cytidine triphosphate; Dihydroxyacetone phosphate; Glycerol 3-phosphate; Hydrogen Ion; Isotetradecanoyl-CoA; LPA(i-14:0/0:0); NAD; NADH; PA(i-14:0/i-14:0); PG(i-14:0/i-14:0); PGP(i-14:0/i-14:0); Phosphate; Pyrophosphate; Water

Summary
Cardiolipin (CL) is an important component of the inner mitochondrial membrane where it constitutes about 20% of the total lipid composition. It is essential for the optimal function of numerous enzymes that are involved in mitochondrial energy metabolism. (Wikipedia) Cardiolipin biosynthesis occurs mainly in the mitochondria, but there also exists an alternative synthesis route for CDP-diacylglycerol that takes place in the endoplasmic reticulum. This second route may supplement this pathway. All membrane-localized enzymes are coloured dark green in the image. First, dihydroxyacetone phosphate (or glycerone phosphate) from glycolysis is used by the cytosolic enzyme glycerol-3-phosphate dehydrogenase [NAD(+)] to synthesize sn-glycerol 3-phosphate. Second, the mitochondrial outer membrane enzyme glycerol-3-phosphate acyltransferase esterifies an acyl-group to the sn-1 position of sn-glycerol 3-phosphate to form 1-acyl-sn-glycerol 3-phosphate (lysophosphatidic acid or LPA). Third, the enzyme 1-acyl-sn-glycerol-3-phosphate acyltransferase converts LPA into phosphatidic acid (PA or 1,2-diacyl-sn-glycerol 3-phosphate) by esterifying an acyl-group to the sn-2 position of the glycerol backbone. PA is then transferred to the inner mitochondrial membrane to continue cardiolipin synthesis. Fourth, magnesium-dependent phosphatidate cytidylyltransferase catalyzes the conversion of PA into CDP-diacylglycerol. Fifth, CDP-diacylglycerol--glycerol-3-phosphate 3-phosphatidyltransferase synthesizes phosphatidylglycerophosphate (PGP). Sixth, phosphatidylglycerophosphatase and protein-tyrosine phosphatase dephosphorylates PGP to form phosphatidylglycerol (PG). Last, cardiolipin synthase catalyzes the synthesis of cardiolipin by transferring a phosphatidyl group from a second CDP-diacylglycerol to PG. It requires a divalent metal cation cofactor. Newly synthesized cardiolipins undergo remodeling, a process carried out by the enzyme tafazzin. A mutated tafazzin gene disrupts this post-synthetic remodeling and causes Barth syndrome (BTHS), an X-linked human disease (PMID: 16973164). BTHS patients seem to lack acyl specificity and consequently, many potential cardiolipin species can exist (PMID: 16226238).

References
PMID 16678169, PMID 21173190, PMID 22409430, PMID 18238778, PMID 16460752, PMID 24549054, PMID 7772607, PMID 14702039, PMID 17974005